Naphthalene degradation in Staphylococcus aureus (strain N315)
Subsystem of Path2Models BMID000000140807, a genome-scale metabolic model of Staphylococcus aureus (strain N315). It holds 2 reactions and 2 genes.
The model assigns no subsystems; reactions are grouped by the KEGG pathway of their KEGG reaction, so a group may be only a fragment of its pathway. Arrows are two-way because the pipeline did not curate directions.

- H(+) + NADH(2-) + 1-naphthaldehyde <-> (1-naphthyl)methanol + NAD(+) in the intracellular. 1-hydroxymethylnaphthalene:NAD+ oxidoreductase (EC 1.1.1.1), encoded by SA0143 or SA0562.
- H(+) + NADH(2-) + 2-naphthaldehyde <-> (2-naphthyl)methanol + NAD(+) in the intracellular. (2-naphthyl)methanol:NAD+ oxidoreductase (EC 1.1.1.1, 1.1.1.90), encoded by SA0143 or SA0562.

Genes: SA0143, SA0562